A KEGG organism pathway
Organism: Francisella philomiragia O#319-067 (Prokaryotes > Bacteria > other Gammaproteobacteria > Francisella) (part 2 of 2)
Derived from the reference map by orthology, which does not show that the pathway is active here.

Further reactions
D-Mannose 6-phosphate <=> D-Mannose 1-phosphate (R01818, EC 5.4.2.8). Catalysed by phosphomannomutase: KU46_41.
D-Mannose 1-phosphate <=> GDP-mannose. GTP + D-Mannose 1-phosphate <=> Diphosphate + GDP-mannose (R00885, EC 2.7.7.13). Catalysed by mannose-1-phosphate guanylyltransferase: KU46_65.
Anthraniloyl-CoA <=> 2-Methylquinolin-4-ol. Anthraniloyl-CoA + 2 Malonyl-CoA <=> 2-Methylquinolin-4-ol + 3 CO2 + 3 CoA (R12049, EC 2.3.1.-). Catalysed by acyl carrier protein: acpP (KU46_1969), KU46_230, KU46_231.
Indoleglycerol phosphate <=> Indole. Indoleglycerol phosphate <=> Indole + D-Glyceraldehyde 3-phosphate (R02340, EC 4.2.1.20). Catalysed by tryptophan synthase alpha chain: trpA; tryptophan synthase beta chain: trpB.
L-Methionine <=> S-Adenosyl-L-methionine. Orthophosphate + Diphosphate + S-Adenosyl-L-methionine <=> ATP + L-Methionine + H2O (R00177, EC 2.5.1.6). Catalysed by S-adenosylmethionine synthetase: metK (KU46_267).
Fe-coproporphyrin III <=> Heme. Fe-coproporphyrin III + 2 S-Adenosyl-L-methionine <=> Heme + 2 CO2 + 2 5'-Deoxyadenosine + 2 L-Methionine (R12002, EC 1.3.98.6). Catalysed by AdoMet-dependent heme synthase: KU46_1639.
L-Arogenate <=> L-Phenylalanine. L-Arogenate <=> L-Phenylalanine + H2O + CO2 (R00691, EC 4.2.1.51, 4.2.1.91). Catalysed by cyclohexadienyl dehydratase: KU46_717; prephenate dehydratase: KU46_1251.
L-Lysine <=> Cadaverine. L-Lysine <=> Cadaverine + CO2 (R00462, EC 4.1.1.18). Catalysed by lysine decarboxylase: cadA (KU46_1035).
Cadaverine => N-Hydroxycadaverine. Cadaverine + FADH2 + Oxygen <=> N-Hydroxycadaverine + FAD + H2O (R13598, EC 1.14.13.-). Catalysed by putrescine/cadaverine/1,3-diaminopropane N-hydroxylase: KU46_405.
L-Glutamate + L-Cysteine => gamma-L-Glutamyl-L-cysteine. ATP + L-Glutamate + L-Cysteine <=> ADP + Orthophosphate + gamma-L-Glutamyl-L-cysteine (R00894, EC 6.3.2.2). Catalysed by glutamate---cysteine ligase: gshA (KU46_812).
trans,trans-Farnesyl diphosphate <=> di-trans,poly-cis-Undecaprenyl diphosphate. trans,trans-Farnesyl diphosphate + 8 Isopentenyl diphosphate <=> di-trans,poly-cis-Undecaprenyl diphosphate + 8 Diphosphate (R06447, EC 2.5.1.31). Catalysed by undecaprenyl diphosphate synthase: uppS (KU46_759).
trans,trans-Farnesyl diphosphate <=> all-trans-Octaprenyl diphosphate. trans,trans-Farnesyl diphosphate + 5 Isopentenyl diphosphate <=> all-trans-Octaprenyl diphosphate + 5 Diphosphate (R09248, EC 2.5.1.90). Catalysed by octaprenyl-diphosphate synthase: KU46_1602.
Acyl-carrier protein + Malonyl-CoA <=> Malonyl-[acyl-carrier protein]. Malonyl-CoA + Acyl-carrier protein <=> CoA + Malonyl-[acyl-carrier protein] (R01626, EC 2.3.1.39). Catalysed by [acyl-carrier-protein] S-malonyltransferase: fabD (KU46_1967).
Acetyl-CoA <=> Malonyl-CoA. ATP + Acetyl-CoA + HCO3- <=> ADP + Orthophosphate + Malonyl-CoA (R00742, EC 6.4.1.2). Catalysed by acetyl-CoA carboxylase, biotin carboxylase subunit: accC (KU46_1104); acetyl-CoA carboxylase carboxyl transferase subunit alpha: accA (KU46_181); acetyl-CoA carboxylase carboxyl transferase subunit beta: accD (KU46_807); acetyl-CoA carboxylase biotin carboxyl carrier protein: accB (KU46_1103).
Acetate <=> Acetyl-CoA. ATP + Acetate + CoA <=> AMP + Diphosphate + Acetyl-CoA (R00235, EC 6.2.1.1). Catalysed by acetyl-CoA synthetase: acs (KU46_1413).
Propanoyl-CoA + Acetyl-CoA <=> 2-Methylacetoacetyl-CoA. Propanoyl-CoA + Acetyl-CoA <=> CoA + 2-Methylacetoacetyl-CoA (R00927, EC 2.3.1.16). Catalysed by acetyl-CoA acyltransferase: KU46_76.
Malonyl-CoA <=> Dodecanoyl-[acyl-carrier protein]. Malonyl-CoA + Acetyl-CoA <=> Dodecanoyl-[acyl-carrier protein] (R11671). Catalysed by 3-oxoacyl-[acyl-carrier protein] reductase: fabG (KU46_1968), KU46_225; enoyl-[acyl-carrier protein] reductase I: fabI (KU46_1848); [acyl-carrier-protein] S-malonyltransferase: fabD.
L-Aspartate <=> Oxaloacetate. L-Aspartate + 2-Oxoglutarate <=> Oxaloacetate + L-Glutamate (R00355, EC 2.6.1.1). Catalysed by aspartate aminotransferase: KU46_1367, KU46_453, KU46_936.
Oxaloacetate <=> Phosphoenolpyruvate. ATP + Oxaloacetate <=> ADP + Phosphoenolpyruvate + CO2 (R00341, EC 4.1.1.49). Catalysed by phosphoenolpyruvate carboxykinase (ATP): KU46_1080.
Pyruvate <=> Phosphoenolpyruvate. ATP + Pyruvate <=> ADP + Phosphoenolpyruvate (R00200, EC 2.7.1.40). Catalysed by pyruvate kinase: pyk (KU46_1959).
Pyruvate <=> Acetyl-CoA. Pyruvate + CoA + NAD+ <=> Acetyl-CoA + CO2 + NADH + H+ (R00209, EC 1.2.1.104). Catalysed by pyruvate dehydrogenase E1 component: aceE (KU46_128); dihydrolipoyl dehydrogenase: lpdA; pyruvate dehydrogenase E2 component (dihydrolipoyllysine-residue acetyltransferase): aceF (KU46_127).
Sinapyl alcohol <=> Syringyl lignin (R03919, EC 1.11.1.21). Catalysed by catalase-peroxidase: katG (KU46_1174).
L-Tyrosine <=> 3-(4-Hydroxyphenyl)pyruvate. L-Tyrosine + 2-Oxoglutarate <=> 3-(4-Hydroxyphenyl)pyruvate + L-Glutamate (R00734, EC 2.6.1.1, 2.6.1.9). Catalysed by aspartate aminotransferase: KU46_1367, KU46_453, KU46_936; histidinol-phosphate aminotransferase: hisC.
Coniferyl alcohol <=> Guaiacyl lignin (R02596, EC 1.11.1.21). Catalysed by catalase-peroxidase: katG.
4-Coumaryl alcohol <=> p-Hydroxyphenyl lignin (R04007, EC 1.11.1.21). Catalysed by catalase-peroxidase: katG.
Dimethylallyl diphosphate <=> tRNA containing 6-isopentenyladenosine. Dimethylallyl diphosphate + tRNA adenine <=> Diphosphate + tRNA containing 6-isopentenyladenosine (R01122, EC 2.5.1.75). Catalysed by tRNA dimethylallyltransferase: miaA (KU46_1764).
Dimethylallyl diphosphate <=> 1-Hydroxy-2-methyl-2-butenyl 4-diphosphate. Dimethylallyl diphosphate + 2 Oxidized ferredoxin + H2O <=> 1-Hydroxy-2-methyl-2-butenyl 4-diphosphate + 2 Reduced ferredoxin + 2 H+ (R08210, EC 1.17.7.4). Catalysed by 4-hydroxy-3-methylbut-2-en-1-yl diphosphate reductase: ispH.
6-Amino-6-deoxyfutalosine <=> Dehypoxanthine futalosine. 6-Amino-6-deoxyfutalosine + H2O <=> Dehypoxanthine futalosine + Adenine (R10668, EC 3.2.2.30). Catalysed by adenosylhomocysteine/aminodeoxyfutalosine nucleosidase: mtnN (KU46_1019).
Menaquinone <=> Menaquinol. Menaquinone + H+ + NADH <=> Menaquinol + NAD+ (R02964, EC 1.6.5.2). Catalysed by NAD(P)H dehydrogenase (quinone): wrbA (KU46_713).
Phylloquinol <=> Phylloquinone. Phylloquinone + NADH + H+ <=> Phylloquinol + NAD+ (R03816, EC 1.6.5.2). Catalysed by NAD(P)H dehydrogenase (quinone): wrbA.
2-Oxoglutarate <=> Succinyl-CoA. 2-Oxoglutarate + CoA + NAD+ <=> Succinyl-CoA + CO2 + NADH + H+ (R08549, EC 1.2.1.105). Catalysed by 2-oxoglutarate dehydrogenase E1 component: sucA (KU46_353); dihydrolipoyl dehydrogenase: lpdA; 2-oxoglutarate dehydrogenase E2 component (dihydrolipoamide succinyltransferase): sucB (KU46_352).
L-Glutamate <=> L-Glutamyl 5-phosphate. ATP + L-Glutamate <=> ADP + L-Glutamyl 5-phosphate (R00239, EC 2.7.2.11). Catalysed by glutamate 5-kinase: proB (KU46_743).
L-Glutamate <=> N-Acetyl-L-glutamate. Acetyl-CoA + L-Glutamate <=> CoA + N-Acetyl-L-glutamate (R00259, EC 2.3.1.1). Catalysed by glutamate N-acetyltransferase / amino-acid N-acetyltransferase: argJ (KU46_798).
N-Acetyl-L-glutamate <=> N-Acetyl-L-glutamate 5-phosphate. ATP + N-Acetyl-L-glutamate <=> ADP + N-Acetyl-L-glutamate 5-phosphate (R02649, EC 2.7.2.8). Catalysed by acetylglutamate kinase: argB (KU46_797).
L-Glutamate + L-Aspartate 4-semialdehyde <=> 2-Oxoglutarate + L-2,4-Diaminobutanoate (R06977, EC 2.6.1.76). Catalysed by diaminobutyrate-2-oxoglutarate transaminase: KU46_402.
Links L-2,4-Diaminobutanoate and 1,3-Diaminopropane. L-2,4-Diaminobutanoate <=> 1,3-Diaminopropane + CO2 (R07650, EC 4.1.1.86). Catalysed by L-2,4-diaminobutyrate decarboxylase: KU46_403.
Uroporphyrinogen I <=> Coproporphyrinogen I. Uroporphyrinogen I <=> Coproporphyrinogen I + 4 CO2 (R04972, EC 4.1.1.37). Catalysed by uroporphyrinogen decarboxylase: hemE.
3-Phospho-D-glycerate <=> 3-Phospho-D-glyceroyl phosphate. ATP + 3-Phospho-D-glycerate <=> ADP + 3-Phospho-D-glyceroyl phosphate (R01512, EC 2.7.2.3). Catalysed by phosphoglycerate kinase: KU46_1960.
3-Phospho-D-glycerate <=> 3-Phosphonooxypyruvate. 3-Phospho-D-glycerate + NAD+ <=> 3-Phosphonooxypyruvate + NADH + H+ (R01513, EC 1.1.1.95). Catalysed by D-3-phosphoglycerate dehydrogenase / 2-oxoglutarate reductase: KU46_1877.
L-Serine <=> Pyruvate. L-Serine <=> Pyruvate + Ammonia (R00220, EC 4.3.1.17). Catalysed by L-serine dehydratase: KU46_1254.
L-Serine <=> O-Phospho-L-serine. O-Phospho-L-serine + H2O <=> L-Serine + Orthophosphate (R00582, EC 3.1.3.3). Catalysed by phosphoserine phosphatase: KU46_1245.
O-Phospho-L-serine <=> 3-Phosphonooxypyruvate. O-Phospho-L-serine + 2-Oxoglutarate <=> 3-Phosphonooxypyruvate + L-Glutamate (R04173, EC 2.6.1.52). Catalysed by phosphoserine aminotransferase: KU46_1449.
2-(2'-Methylthio)ethylmalic acid <=> 3-(2'-Methylthio)ethylmalic acid (R08620, EC 4.2.1.170). Catalysed by 3-isopropylmalate/(R)-2-methylmalate dehydratase large subunit: leuC.
2-Oxo-5-methylthiopentanoic acid <=> Homomethionine. 2-Oxo-5-methylthiopentanoic acid + L-Amino acid <=> Homomethionine + 2-Oxo acid (R08622, EC 2.6.1.-). Catalysed by branched-chain amino acid aminotransferase: ilvE.
L-Homocysteine <=> L-Methionine. Betaine + L-Homocysteine <=> N,N-Dimethylglycine + L-Methionine (R02821, EC 2.1.1.5). Catalysed by betaine-homocysteine S-methyltransferase: KU46_649.
2-Phospho-D-glycerate <=> Phosphoenolpyruvate. 2-Phospho-D-glycerate <=> Phosphoenolpyruvate + H2O (R00658, EC 4.2.1.11). Catalysed by enolase 1/2/3: eno (KU46_1157), eno (KU46_1387).
2-Phospho-D-glycerate <=> 3-Phospho-D-glycerate (R01518, EC 5.4.2.12). Catalysed by 2,3-bisphosphoglycerate-independent phosphoglycerate mutase: gpmI (KU46_1206).
Ammonia <=> L-Glutamine. L-Glutamine + H2O <=> L-Glutamate + Ammonia (R00256, EC 3.5.1.2, 6.3.5.5). Catalysed by glutaminase: glsA (KU46_698); carbamoyl-phosphate synthase large subunit: carB; carbamoyl-phosphate synthase small subunit: carA.
L-Proline <=> (S)-1-Pyrroline-5-carboxylate. L-Proline + NAD+ <=> (S)-1-Pyrroline-5-carboxylate + NADH + H+ (R01248, EC 1.5.1.2). Catalysed by pyrroline-5-carboxylate reductase: proC (KU46_104).
L-Proline <=> (S)-1-Pyrroline-5-carboxylate. L-Proline + NADP+ <=> (S)-1-Pyrroline-5-carboxylate + NADPH + H+ (R01251, EC 1.5.1.2). Catalysed by pyrroline-5-carboxylate reductase: proC.
L-Proline <=> (S)-1-Pyrroline-5-carboxylate. L-Proline + Quinone <=> (S)-1-Pyrroline-5-carboxylate + Hydroquinone (R01253, EC 1.5.5.2). Catalysed by RHH-type transcriptional regulator, proline utilization regulon repressor / proline dehydrogenase / delta 1-pyrroline-5-carboxylate dehydrogenase: KU46_1382.
ATP + Glycerol <=> ADP + sn-Glycerol 3-phosphate (R00847, EC 2.7.1.30). Catalysed by glycerol kinase: glpK (KU46_290).
CDP-diacylglycerol <=> Phosphatidylserine. CDP-diacylglycerol + L-Serine <=> CMP + Phosphatidylserine (R01800, EC 2.7.8.8). Catalysed by CDP-diacylglycerol---serine O-phosphatidyltransferase: KU46_887.
Phosphatidylserine <=> Phosphatidylethanolamine. Phosphatidylserine <=> Phosphatidylethanolamine + CO2 (R02055, EC 4.1.1.65). Catalysed by phosphatidylserine decarboxylase: psd (KU46_1005).
Phosphatidate <=> CDP-diacylglycerol. CTP + Phosphatidate <=> Diphosphate + CDP-diacylglycerol (R01799, EC 2.7.7.41). Catalysed by phosphatidate cytidylyltransferase: KU46_760.
CDP-diacylglycerol <=> Phosphatidylcholine. CDP-diacylglycerol + Choline <=> CMP + Phosphatidylcholine (R05794, EC 2.7.8.24). Catalysed by phosphatidylcholine synthase: KU46_108.
Phosphatidate <=> 1-Acyl-sn-glycerol 3-phosphate. Phosphatidate + CoA <=> 1-Acyl-sn-glycerol 3-phosphate + Acyl-CoA (R02241, EC 2.3.1.51). Catalysed by 1-acyl-sn-glycerol-3-phosphate acyltransferase: KU46_475, KU46_476.
Phosphatidylcholine <=> 1,2-Diacyl-sn-glycerol. Phosphatidylcholine + H2O <=> 1,2-Diacyl-sn-glycerol + Choline phosphate (R01312, EC 3.1.4.3). Catalysed by phospholipase C: KU46_606.
1,2-Diacyl-sn-glycerol <=> Phosphatidate. ATP + 1,2-Diacyl-sn-glycerol <=> ADP + Phosphatidate (R02240, EC 2.7.1.107). Catalysed by diacylglycerol kinase (ATP): KU46_604.
Phosphatidylethanolamine <=> 1,2-Diacyl-sn-glycerol. Phosphatidylethanolamine + H2O <=> 1,2-Diacyl-sn-glycerol + Ethanolamine phosphate (R02052, EC 3.1.4.3). Catalysed by phospholipase C: KU46_606.
ADP <=> ATP. ATP + NDP <=> ADP + Nucleoside triphosphate (R00331, EC 2.7.4.6). Catalysed by nucleoside-diphosphate kinase: KU46_806.
L-Ornithine <=> L-Glutamate 5-semialdehyde. L-Ornithine + 2-Oxoglutarate <=> L-Glutamate 5-semialdehyde + L-Glutamate (R00667, EC 2.6.1.13). Catalysed by ornithine--oxo-acid transaminase: rocD (KU46_801).
L-Glutamate 5-semialdehyde <=> L-Glutamyl 5-phosphate. L-Glutamate 5-semialdehyde + Orthophosphate + NADP+ <=> L-Glutamyl 5-phosphate + NADPH + H+ (R03313, EC 1.2.1.41). Catalysed by glutamate-5-semialdehyde dehydrogenase: proA (KU46_744).
N-Acetyl-L-glutamate 5-semialdehyde <=> N-Acetyl-L-glutamate 5-phosphate. N-Acetyl-L-glutamate 5-semialdehyde + Orthophosphate + NADP+ <=> N-Acetyl-L-glutamate 5-phosphate + NADPH + H+ (R03443, EC 1.2.1.38). Catalysed by N-acetyl-gamma-glutamyl-phosphate reductase: argC (KU46_799).
L-Ornithine <=> L-Proline. L-Ornithine <=> L-Proline + Ammonia (R00671, EC 4.3.1.12). Catalysed by ornithine cyclodeaminase: KU46_82.
sn-Glycerol 3-phosphate <=> Glycerone phosphate. sn-Glycerol 3-phosphate + NAD+ <=> Glycerone phosphate + NADH + H+ (R00842, EC 1.1.1.94). Catalysed by glycerol-3-phosphate dehydrogenase (NAD(P)+): KU46_922.
sn-Glycerol 3-phosphate <=> Glycerone phosphate. sn-Glycerol 3-phosphate + NADP+ <=> Glycerone phosphate + NADPH + H+ (R00844, EC 1.1.1.94). Catalysed by glycerol-3-phosphate dehydrogenase (NAD(P)+): KU46_922.
sn-Glycerol 3-phosphate <=> Glycerone phosphate. sn-Glycerol 3-phosphate + FAD <=> Glycerone phosphate + FADH2 (R00848, EC 1.1.5.3). Catalysed by glycerol-3-phosphate dehydrogenase: KU46_289.
sn-Glycerol 3-phosphate <=> 1-Acyl-sn-glycerol 3-phosphate. Acyl phosphate + sn-Glycerol 3-phosphate <=> 1-Acyl-sn-glycerol 3-phosphate + Orthophosphate (R12241, EC 2.3.1.275). Catalysed by acyl phosphate:glycerol-3-phosphate acyltransferase: plsY (KU46_1800).
D-Ribulose 5-phosphate <=> D-Xylulose 5-phosphate (R01529, EC 5.1.3.1). Catalysed by ribulose-phosphate 3-epimerase: rpe (KU46_1841).
2-Polyprenyl-6-methoxyphenol <=> 2-Polyprenyl-6-methoxy-1,4-benzoquinone. 2-Polyprenyl-6-methoxyphenol + Oxygen <=> 2-Polyprenyl-6-methoxy-1,4-benzoquinone + H2O (R08773, EC 1.14.13.-). Catalysed by 2-octaprenyl-6-methoxyphenol hydroxylase: KU46_1865.
2-Polyprenyl-6-methoxy-1,4-benzoquinone <=> 2-Polyprenyl-3-methyl-6-methoxy-1,4-benzoquinone. 2-Polyprenyl-6-methoxy-1,4-benzoquinone + S-Adenosyl-L-methionine <=> 2-Polyprenyl-3-methyl-6-methoxy-1,4-benzoquinone + S-Adenosyl-L-homocysteine (R08774). Catalysed by demethylmenaquinone methyltransferase / 2-methoxy-6-polyprenyl-1,4-benzoquinol methylase: KU46_981.
2-Polyprenyl-3-methyl-6-methoxy-1,4-benzoquinone <=> 2-Polyprenyl-3-methyl-5-hydroxy-6-methoxy-1,4-benzoquinone. 2-Polyprenyl-3-methyl-6-methoxy-1,4-benzoquinone + Reduced acceptor + Oxygen <=> 2-Polyprenyl-3-methyl-5-hydroxy-6-methoxy-1,4-benzoquinone + Acceptor + H2O (R08775, EC 1.14.13.-). Catalysed by 3-demethoxyubiquinol 3-hydroxylase: KU46_1677.
D-Fructose 1,6-bisphosphate <=> Glycerone phosphate + D-Glyceraldehyde 3-phosphate (R01068, EC 4.1.2.13). Catalysed by fructose-bisphosphate aldolase, class II: fba (KU46_1958).
D-Glyceraldehyde 3-phosphate <=> Glycerone phosphate (R01015, EC 5.3.1.1). Catalysed by triosephosphate isomerase (TIM): tpiA (KU46_349).
D-Glyceraldehyde 3-phosphate <=> 3-Phospho-D-glyceroyl phosphate. D-Glyceraldehyde 3-phosphate + Orthophosphate + NAD+ <=> 3-Phospho-D-glyceroyl phosphate + NADH + H+ (R01061, EC 1.2.1.12). Catalysed by glyceraldehyde 3-phosphate dehydrogenase (phosphorylating): gap (KU46_1961).
D-Glyceraldehyde 3-phosphate + D-Fructose 6-phosphate <=> D-Erythrose 4-phosphate + D-Xylulose 5-phosphate. D-Fructose 6-phosphate + D-Glyceraldehyde 3-phosphate <=> D-Erythrose 4-phosphate + D-Xylulose 5-phosphate (R01067, EC 2.2.1.1). Catalysed by transketolase: tkt (KU46_1962).
D-Glyceraldehyde 3-phosphate + Sedoheptulose 7-phosphate <=> D-Xylulose 5-phosphate + D-Ribose 5-phosphate. Sedoheptulose 7-phosphate + D-Glyceraldehyde 3-phosphate <=> D-Ribose 5-phosphate + D-Xylulose 5-phosphate (R01641, EC 2.2.1.1). Catalysed by transketolase: tkt.
D-Ribose 5-phosphate <=> 5-Phospho-alpha-D-ribose 1-diphosphate. ATP + D-Ribose 5-phosphate <=> AMP + 5-Phospho-alpha-D-ribose 1-diphosphate (R01049, EC 2.7.6.1). Catalysed by ribose-phosphate pyrophosphokinase: prs (KU46_1723).
D-Ribose 5-phosphate <=> D-Ribulose 5-phosphate (R01056, EC 5.3.1.6). Catalysed by ribose 5-phosphate isomerase A: rpiA (KU46_1278).
D-Glyceraldehyde 3-phosphate + Sedoheptulose 7-phosphate <=> D-Erythrose 4-phosphate + D-Fructose 6-phosphate. Sedoheptulose 7-phosphate + D-Glyceraldehyde 3-phosphate <=> D-Erythrose 4-phosphate + D-Fructose 6-phosphate (R08575, EC 2.2.1.2). Catalysed by transaldolase: tal (KU46_1619).
D-Fructose 6-phosphate <=> D-Fructose 1,6-bisphosphate. D-Fructose 1,6-bisphosphate + H2O <=> D-Fructose 6-phosphate + Orthophosphate (R00762, EC 3.1.3.11). Catalysed by fructose-1,6-bisphosphatase II: glpX (KU46_830).
2-Oxoadipate <=> Glutaryl-CoA. 2-Oxoadipate + CoA + NAD+ <=> Glutaryl-CoA + CO2 + NADH + H+ (R01933, EC 1.2.1.-). Catalysed by dihydrolipoyl dehydrogenase: lpdA; 2-oxoglutarate dehydrogenase E2 component (dihydrolipoamide succinyltransferase): sucB.
Indole <=> L-Tryptophan. L-Serine + Indole <=> L-Tryptophan + H2O (R00674, EC 4.2.1.20). Catalysed by tryptophan synthase alpha chain: trpA; tryptophan synthase beta chain: trpB.
L-Arginine <=> Urea + L-Ornithine. L-Arginine + H2O <=> L-Ornithine + Urea (R00551, EC 3.5.3.1). Catalysed by arginase: KU46_81.
Prephenate <=> 3-(4-Hydroxyphenyl)pyruvate. Prephenate + NAD+ <=> 3-(4-Hydroxyphenyl)pyruvate + CO2 + NADH + H+ (R01728, EC 1.3.1.12). Catalysed by prephenate dehydrogenase: KU46_566.
Isocitrate <=> Oxalosuccinate. Isocitrate + NADP+ <=> Oxalosuccinate + NADPH + H+ (R01899, EC 1.1.1.42). Catalysed by isocitrate dehydrogenase: KU46_71.
Oxalosuccinate <=> 2-Oxoglutarate. Oxalosuccinate <=> 2-Oxoglutarate + CO2 (R00268, EC 1.1.1.42). Catalysed by isocitrate dehydrogenase: KU46_71.
(S)-Malate <=> Fumarate. (S)-Malate <=> Fumarate + H2O (R01082, EC 4.2.1.2). Catalysed by fumarate hydratase, class I: KU46_870; fumarate hydratase, class II: fumC (KU46_748).
D-Glucose 1-phosphate <=> alpha-D-Glucose 6-phosphate (R00959, EC 5.4.2.2). Catalysed by phosphoglucomutase: pgm (KU46_1050).
alpha-D-Glucose 6-phosphate <=> beta-D-Glucose 6-phosphate (R02739, EC 5.3.1.9). Catalysed by glucose-6-phosphate isomerase: pgi (KU46_1222).
alpha-D-Glucose 6-phosphate <=> beta-D-Fructose 6-phosphate (R02740, EC 5.3.1.9). Catalysed by glucose-6-phosphate isomerase: pgi.
alpha-D-Glucose 6-phosphate <=> D-Fructose 6-phosphate (R13199, EC 5.3.1.9). Catalysed by glucose-6-phosphate isomerase: pgi.
D-Glucose 1-phosphate <=> D-Glucose 6-phosphate (R08639, EC 5.4.2.2). Catalysed by phosphoglucomutase: pgm.
D-Glucose 6-phosphate <=> D-Glucose. ATP + D-Glucose <=> ADP + D-Glucose 6-phosphate (R00299, EC 2.7.1.2). Catalysed by glucokinase: glk (KU46_982); glucokinase: KU46_1153, KU46_1154, KU46_1491.
D-Glucose 6-phosphate <=> D-Fructose 6-phosphate (R00771, EC 5.3.1.9). Catalysed by glucose-6-phosphate isomerase: pgi.
1D-myo-Inositol 3-phosphate <=> myo-Inositol. 1D-myo-Inositol 3-phosphate + H2O <=> myo-Inositol + Orthophosphate (R01187, EC 3.1.3.25). Catalysed by myo-inositol-1(or 4)-monophosphatase: suhB (KU46_1975).
Starch <=> D-Glucose 1-phosphate. Starch + Orthophosphate <=> Amylose + D-Glucose 1-phosphate (R02111, EC 2.4.1.1). Catalysed by glycogen phosphorylase: glgP (KU46_1054); 4-alpha-glucanotransferase: malQ (KU46_1055); pullulanase: pulA (KU46_1048).
alpha,alpha-Trehalose <=> D-Glucose. alpha,alpha-Trehalose + H2O <=> 2 D-Glucose (R00010, EC 3.2.1.28). Catalysed by alpha,alpha-trehalase: KU46_1957.
L-Homoserine <=> O-Succinyl-L-homoserine. Succinyl-CoA + L-Homoserine <=> CoA + O-Succinyl-L-homoserine (R01777, EC 2.3.1.46). Catalysed by homoserine O-succinyltransferase/O-acetyltransferase: KU46_1045.
Succinate <=> Succinyl-CoA. ATP + Succinate + CoA <=> ADP + Orthophosphate + Succinyl-CoA (R00405, EC 6.2.1.5). Catalysed by succinyl-CoA synthetase alpha subunit: sucD (KU46_1130); succinyl-CoA synthetase beta subunit: sucC (KU46_1131).
Succinate <=> Fumarate. Quinone + Succinate <=> Hydroquinone + Fumarate (R02164, EC 1.3.5.1). Catalysed by succinate dehydrogenase flavoprotein subunit: sdhA (KU46_355); succinate dehydrogenase iron-sulfur subunit: KU46_354; succinate dehydrogenase cytochrome b subunit: sdhC (KU46_357); succinate dehydrogenase membrane anchor subunit: sdhD (KU46_356).
L-Threonine <=> Glycine. L-Threonine <=> Glycine + Acetaldehyde (R00751, EC 4.1.2.48). Catalysed by threonine aldolase: KU46_1276.
Penicillin <=> Penicilloic acid. Penicillin + H2O <=> Penicilloic acid (R06363, EC 3.5.2.6). Catalysed by beta-lactamase class A: KU46_1351, KU46_1717.
Fe-coproporphyrin III <=> Coproporphyrin III. Fe-coproporphyrin III + 2 H+ <=> Coproporphyrin III + Fe2+ (R11329, EC 4.99.1.9). Catalysed by protoporphyrin/coproporphyrin ferrochelatase: hemH.
Aminofructose 6-phosphate <=> Iminoerythrose 4-phosphate. Aminofructose 6-phosphate + D-Ribose 5-phosphate <=> Iminoerythrose 4-phosphate + Sedoheptulose 7-phosphate (R06590, EC 2.2.1.1). Catalysed by transketolase: tkt.
AMP <=> ADP. ATP + AMP <=> 2 ADP (R00127, EC 2.7.4.3). Catalysed by adenylate kinase: KU46_1371.
IMP <=> 1-(5'-Phosphoribosyl)-5-formamido-4-imidazolecarboxamide. IMP + H2O <=> 1-(5'-Phosphoribosyl)-5-formamido-4-imidazolecarboxamide (R01127, EC 3.5.4.10). Catalysed by phosphoribosylaminoimidazolecarboxamide formyltransferase / IMP cyclohydrolase: purH (KU46_703).
IMP <=> Xanthosine 5'-phosphate. IMP + NAD+ + H2O <=> Xanthosine 5'-phosphate + NADH + H+ (R01130, EC 1.1.1.205). Catalysed by IMP dehydrogenase: guaB (KU46_1220).
Xanthosine 5'-phosphate <=> Xanthine. Xanthosine 5'-phosphate + Diphosphate <=> Xanthine + 5-Phospho-alpha-D-ribose 1-diphosphate (R02142, EC 2.4.2.8). Catalysed by hypoxanthine phosphoribosyltransferase: hpt (KU46_705).
Xanthosine <=> Xanthine. Xanthosine + Orthophosphate <=> Xanthine + alpha-D-Ribose 1-phosphate (R02297, EC 2.4.2.1). Catalysed by purine-nucleoside phosphorylase: deoD (KU46_1228).
L-Asparagine <=> L-Aspartate. L-Asparagine + H2O <=> L-Aspartate + Ammonia (R00485, EC 3.5.1.1). Catalysed by L-asparaginase: ansA (KU46_1095), KU46_1782; L-asparaginase / beta-aspartyl-peptidase: KU46_1824.
L-Asparagine <=> L-Aspartate. ATP + L-Aspartate + L-Glutamine + H2O <=> AMP + Diphosphate + L-Asparagine + L-Glutamate (R00578, EC 6.3.5.4). Catalysed by asparagine synthase (glutamine-hydrolysing): asnB (KU46_1836).
Ethanol <=> Acetaldehyde. Ethanol + NAD+ <=> Acetaldehyde + NADH + H+ (R00754, EC 1.1.1.1). Catalysed by S-(hydroxymethyl)glutathione dehydrogenase / alcohol dehydrogenase: KU46_935.
5-Phosphoribosylamine <=> 5-Phospho-alpha-D-ribose 1-diphosphate. 5-Phosphoribosylamine + Diphosphate + L-Glutamate <=> L-Glutamine + 5-Phospho-alpha-D-ribose 1-diphosphate + H2O (R01072, EC 2.4.2.14). Catalysed by amidophosphoribosyltransferase: purF (KU46_425).
L-Leucine <=> 4-Methyl-2-oxopentanoate. L-Leucine + 2-Oxoglutarate <=> 4-Methyl-2-oxopentanoate + L-Glutamate (R01090, EC 2.6.1.42). Catalysed by branched-chain amino acid aminotransferase: ilvE.
alpha-D-Glucose <=> beta-D-Glucose (R01602, EC 5.1.3.3). Catalysed by aldose 1-epimerase: KU46_1386.
beta-D-Glucose <=> beta-D-Glucose 6-phosphate. ATP + beta-D-Glucose <=> ADP + beta-D-Glucose 6-phosphate (R01600, EC 2.7.1.2). Catalysed by glucokinase: glk; glucokinase: KU46_1153, KU46_1154, KU46_1491.
alpha-D-Glucose <=> alpha-D-Glucose 6-phosphate. ATP + alpha-D-Glucose <=> ADP + alpha-D-Glucose 6-phosphate (R01786, EC 2.7.1.2). Catalysed by glucokinase: glk; glucokinase: KU46_1153, KU46_1154, KU46_1491.
5-Phosphoribosylamine <=> 5'-Phosphoribosylglycinamide. ATP + 5-Phosphoribosylamine + Glycine <=> ADP + Orthophosphate + 5'-Phosphoribosylglycinamide (R04144, EC 6.3.4.13). Catalysed by fusion protein PurCD: purD (KU46_944).
5'-Phosphoribosylglycinamide <=> 5'-Phosphoribosyl-N-formylglycinamide. 10-Formyltetrahydrofolate + 5'-Phosphoribosylglycinamide <=> Tetrahydrofolate + 5'-Phosphoribosyl-N-formylglycinamide (R04325, EC 2.1.2.2). Catalysed by phosphoribosylglycinamide formyltransferase 1: purN (KU46_945).
5'-Phosphoribosyl-N-formylglycinamide <=> 2-(Formamido)-N1-(5'-phosphoribosyl)acetamidine. ATP + 5'-Phosphoribosyl-N-formylglycinamide + L-Glutamine + H2O <=> ADP + Orthophosphate + 2-(Formamido)-N1-(5'-phosphoribosyl)acetamidine + L-Glutamate (R04463, EC 6.3.5.3). Catalysed by phosphoribosylformylglycinamidine synthase: purL (KU46_424).
2-(Formamido)-N1-(5'-phosphoribosyl)acetamidine <=> Aminoimidazole ribotide. ATP + 2-(Formamido)-N1-(5'-phosphoribosyl)acetamidine <=> ADP + Orthophosphate + Aminoimidazole ribotide (R04208, EC 6.3.3.1). Catalysed by phosphoribosylformylglycinamidine cyclo-ligase: purM (KU46_943).
Aminoimidazole ribotide <=> 5-Carboxyamino-1-(5-phospho-D-ribosyl)imidazole. ATP + Aminoimidazole ribotide + HCO3- <=> ADP + Orthophosphate + 5-Carboxyamino-1-(5-phospho-D-ribosyl)imidazole (R07404, EC 6.3.4.18). Catalysed by 5-(carboxyamino)imidazole ribonucleotide synthase: purK (KU46_948).
5-Carboxyamino-1-(5-phospho-D-ribosyl)imidazole <=> 1-(5-Phospho-D-ribosyl)-5-amino-4-imidazolecarboxylate (R07405, EC 5.4.99.18). Catalysed by 5-(carboxyamino)imidazole ribonucleotide mutase: purE (KU46_946).
1-(5-Phospho-D-ribosyl)-5-amino-4-imidazolecarboxylate <=> 1-(5'-Phosphoribosyl)-5-amino-4-(N-succinocarboxamide)-imidazole. ATP + 1-(5-Phospho-D-ribosyl)-5-amino-4-imidazolecarboxylate + L-Aspartate <=> ADP + Orthophosphate + 1-(5'-Phosphoribosyl)-5-amino-4-(N-succinocarboxamide)-imidazole (R04591, EC 6.3.2.6). Catalysed by fusion protein PurCD: purD.
1-(5'-Phosphoribosyl)-5-amino-4-(N-succinocarboxamide)-imidazole <=> 1-(5'-Phosphoribosyl)-5-amino-4-imidazolecarboxamide. 1-(5'-Phosphoribosyl)-5-amino-4-(N-succinocarboxamide)-imidazole <=> Fumarate + 1-(5'-Phosphoribosyl)-5-amino-4-imidazolecarboxamide (R04559, EC 4.3.2.2). Catalysed by adenylosuccinate lyase: purB (KU46_417).
1-(5'-Phosphoribosyl)-5-amino-4-imidazolecarboxamide <=> 1-(5'-Phosphoribosyl)-5-formamido-4-imidazolecarboxamide. 10-Formyltetrahydrofolate + 1-(5'-Phosphoribosyl)-5-amino-4-imidazolecarboxamide <=> Tetrahydrofolate + 1-(5'-Phosphoribosyl)-5-formamido-4-imidazolecarboxamide (R04560, EC 2.1.2.3). Catalysed by phosphoribosylaminoimidazolecarboxamide formyltransferase / IMP cyclohydrolase: purH.
5'-Phosphoribosylglycinamide <=> 5'-Phosphoribosyl-N-formylglycinamide. Formate + ATP + 5'-Phosphoribosylglycinamide <=> ADP + Orthophosphate + 5'-Phosphoribosyl-N-formylglycinamide (R06974, EC 6.3.1.21). Catalysed by phosphoribosylglycinamide formyltransferase 2: purT (KU46_472).
2-Octaprenyl-6-methoxy-1,4-benzoquinone <=> 2-Octaprenyl-3-methyl-6-methoxy-1,4-benzoquinone. 2-Octaprenyl-6-methoxy-1,4-benzoquinone + S-Adenosyl-L-methionine <=> 2-Octaprenyl-3-methyl-6-methoxy-1,4-benzoquinone + S-Adenosyl-L-homocysteine (R04990). Catalysed by demethylmenaquinone methyltransferase / 2-methoxy-6-polyprenyl-1,4-benzoquinol methylase: KU46_981.
2-Octaprenyl-3-methyl-5-hydroxy-6-methoxy-1,4-benzoquinone <=> Ubiquinone-8. 2-Octaprenyl-3-methyl-5-hydroxy-6-methoxy-1,4-benzoquinone + S-Adenosyl-L-methionine <=> Ubiquinone-8 + S-Adenosyl-L-homocysteine (R05614, EC 2.1.1.64). Catalysed by 2-polyprenyl-6-hydroxyphenyl methylase / 3-demethylubiquinone-9 3-methyltransferase: ubiG.
UDP-glucose <=> D-Glucose 1-phosphate. UTP + D-Glucose 1-phosphate <=> Diphosphate + UDP-glucose (R00289, EC 2.7.7.9). Catalysed by UTP--glucose-1-phosphate uridylyltransferase: galU (KU46_1412).
D-Fructose <=> D-Fructose 6-phosphate. ATP + D-Fructose <=> ADP + D-Fructose 6-phosphate (R00760, EC 2.7.1.4). Catalysed by fructokinase: KU46_1204.
Sucrose <=> D-Fructose. Sucrose + H2O <=> D-Fructose + D-Glucose (R00801, EC 3.2.1.26). Catalysed by beta-fructofuranosidase: KU46_571.
Enzyme N6-(dihydrolipoyl)lysine + NAD+ <=> Enzyme N6-(lipoyl)lysine + NADH + H+ (R07618, EC 1.8.1.4). Catalysed by dihydrolipoyl dehydrogenase: lpdA.

Other genes on the map
ppdK (KU46_578): pyruvate, phosphate dikinase [K01006; EC 2.7.9.1]
plsX (KU46_1965): fatty acid/phospholipid synthesis protein PlsX [K03621; EC 2.3.1.274]

This pathway is Biosynthesis of secondary metabolites - Francisella philomiragia O#319-067.
KEGG pathway fpx01110

Modules complete in this genome
Valine/isoleucine biosynthesis, pyruvate => valine / 2-oxobutanoate => isoleucine (M00019)
Cysteine biosynthesis, serine => cysteine (M00021)
Shikimate pathway, phosphoenolpyruvate + erythrose-4P => chorismate (M00022)
Tryptophan biosynthesis, chorismate => tryptophan (M00023)
Histidine biosynthesis, PRPP => histidine (M00026)
Threonine biosynthesis, aspartate => homoserine => threonine (M00018)
Leucine biosynthesis, 2-oxoisovalerate => 2-oxoisocaproate (M00432)
dTDP-L-Rha biosynthesis, Glc-1P => dTDP-L-Rha (M00793)
